A KEGG organism pathway
Organism: Burkholderia cenocepacia DDS 22E-1 (Prokaryotes > Bacteria > Betaproteobacteria > Burkholderia)
Projected from a reference pathway through KEGG orthologs, so not all of it need apply to this organism.

Reaction sequence 1
1. Phosphatidate => CDP-diacylglycerol. CTP + Phosphatidate <=> Diphosphate + CDP-diacylglycerol (R01799, EC 2.7.7.41). Catalysed by phosphatidate cytidylyltransferase: DM39_2077, DM39_1276.
2. CDP-diacylglycerol => Phosphatidylserine. CDP-diacylglycerol + L-Serine <=> CMP + Phosphatidylserine (R01800, EC 2.7.8.8). Catalysed by CDP-diacylglycerol---serine O-phosphatidyltransferase: pssA (DM39_2361).
3. Phosphatidylserine => Phosphatidylethanolamine. Phosphatidylserine <=> Phosphatidylethanolamine + CO2 (R02055, EC 4.1.1.65). Catalysed by phosphatidylserine decarboxylase: DM39_2362, DM39_7055.

Further reactions
* 1,2-Diacyl-sn-glycerol => Phosphatidate. ATP + 1,2-Diacyl-sn-glycerol <=> ADP + Phosphatidate (R02240, EC 2.7.1.107). Catalysed by diacylglycerol kinase (ATP): DM39_2372.
* Phosphatidylcholine => Choline phosphate + 1,2-Diacyl-sn-glycerol. Phosphatidylcholine + H2O <=> 1,2-Diacyl-sn-glycerol + Choline phosphate (R01312, EC 3.1.4.3). Catalysed by phospholipase C: DM39_1012, DM39_5161, DM39_3543, DM39_3251, DM39_3051, DM39_6236.
* sn-Glycero-3-phosphocholine => sn-Glycerol 3-phosphate + Choline. sn-Glycero-3-phosphocholine + H2O <=> Choline + sn-Glycerol 3-phosphate (R01030, EC 3.1.4.46). Catalysed by glycerophosphoryl diester phosphodiesterase: DM39_3609, ugpQ (DM39_215).
* sn-Glycerol 3-phosphate <=> Glycerone phosphate. sn-Glycerol 3-phosphate + NAD+ <=> Glycerone phosphate + NADH + H+ (R00842, EC 1.1.1.94). Catalysed by glycerol-3-phosphate dehydrogenase (NAD(P)+): DM39_2944.
* 1-Acyl-sn-glycerol 3-phosphate => Phosphatidate. Phosphatidate + CoA <=> 1-Acyl-sn-glycerol 3-phosphate + Acyl-CoA (R02241, EC 2.3.1.51). Catalysed by 1-acyl-sn-glycerol-3-phosphate acyltransferase: DM39_680, DM39_2795.
* sn-Glycerol 3-phosphate <=> Glycerone phosphate. sn-Glycerol 3-phosphate + NADP+ <=> Glycerone phosphate + NADPH + H+ (R00844, EC 1.1.1.94). Catalysed by glycerol-3-phosphate dehydrogenase (NAD(P)+): DM39_2944.
* sn-Glycerol 3-phosphate <=> Glycerone phosphate. sn-Glycerol 3-phosphate + FAD <=> Glycerone phosphate + FADH2 (R00848, EC 1.1.5.3). Catalysed by glycerol-3-phosphate dehydrogenase: DM39_4053, DM39_2767, DM39_3910; glycerol-3-phosphate dehydrogenase subunit C: DM39_4331.
* sn-Glycerol 3-phosphate => 1-Acyl-sn-glycerol 3-phosphate. Acyl phosphate + sn-Glycerol 3-phosphate <=> 1-Acyl-sn-glycerol 3-phosphate + Orthophosphate (R12241, EC 2.3.1.275). Catalysed by acyl phosphate:glycerol-3-phosphate acyltransferase: plsY (DM39_2641).
* Phosphatidylethanolamine => Ethanolamine phosphate + 1,2-Diacyl-sn-glycerol. Phosphatidylethanolamine + H2O <=> 1,2-Diacyl-sn-glycerol + Ethanolamine phosphate (R02052, EC 3.1.4.3). Catalysed by phospholipase C: DM39_1012, DM39_5161, DM39_3543, DM39_3251, DM39_3051, DM39_6236.
* Ethanolamine <=> Acetaldehyde. Ethanolamine <=> Acetaldehyde + Ammonia (R00749, EC 4.3.1.7). Catalysed by ethanolamine ammonia-lyase large subunit: DM39_17; ethanolamine ammonia-lyase small subunit: DM39_18.
* sn-Glycero-3-phosphoethanolamine => Ethanolamine + sn-Glycerol 3-phosphate. sn-Glycero-3-phosphoethanolamine + H2O <=> Ethanolamine + sn-Glycerol 3-phosphate (R01470, EC 3.1.4.46). Catalysed by glycerophosphoryl diester phosphodiesterase: DM39_3609, ugpQ.
* CDP-diacylglycerol => Phosphatidylglycerophosphate. CDP-diacylglycerol + sn-Glycerol 3-phosphate <=> CMP + Phosphatidylglycerophosphate (R01801, EC 2.7.8.5). Catalysed by CDP-diacylglycerol---glycerol-3-phosphate 3-phosphatidyltransferase: DM39_1278, pgsA (DM39_982).
* Phosphatidylglycerophosphate => Phosphatidylglycerol. Phosphatidylglycerophosphate + H2O <=> Phosphatidylglycerol + Orthophosphate (R02029, EC 3.1.3.27). Catalysed by phosphatidylglycerophosphatase A: DM39_441; phosphatidylglycerophosphatase C: DM39_2274.
* Phosphatidylglycerol => 1,2-Diacyl-sn-glycerol + 1,2-Diacyl-sn-glycerol. Phosphatidylglycerol + H2O <=> 1,2-Diacyl-sn-glycerol + sn-Glycerol 3-phosphate (R02027, EC 3.1.4.3). Catalysed by phospholipase C: DM39_1012, DM39_5161, DM39_3543, DM39_3251, DM39_3051, DM39_6236.
* CDP-diacylglycerol + Phosphatidylglycerol => Cardiolipin. Phosphatidylglycerol + CDP-diacylglycerol <=> Cardiolipin + CMP (R02030, EC 2.7.8.41). Catalysed by cardiolipin synthase (CMP-forming): pgsA.
* Phosphatidylglycerol => Cardiolipin. 2 Phosphatidylglycerol <=> Cardiolipin + Glycerol (R07390, EC 2.7.8.-). Catalysed by cardiolipin synthase A/B: cls (DM39_2096), DM39_2814.
* Phosphatidylglycerol => Cardiolipin. Phosphatidylglycerol + Phosphatidylethanolamine <=> Cardiolipin + Ethanolamine (R11062, EC 2.7.8.-). Catalysed by cardiolipin synthase C: DM39_3680, DM39_2841.

The pathway described above: Glycerophospholipid metabolism - Burkholderia cenocepacia DDS 22E-1
KEGG pathway bcen00564
Class: Metabolism > Lipid metabolism

Modules complete in this genome
* Phosphatidylethanolamine (PE) biosynthesis, PA => PS => PE (M00093)
